# beta-Alanine metabolism - Dietzia sp. oral taxon 368
KEGG pathway dit00410
Organism: Dietzia sp. oral taxon 368 (Prokaryotes > Bacteria > Actinomycetota > Dietzia)
The steps and any description are KEGG's general ones. This genome's genes are matched to them by orthology.
Class: Metabolism > Metabolism of other amino acids

Reactions:
- Propanoyl-CoA <=> Propenoyl-CoA. Propanoyl-CoA + Oxygen <=> Propenoyl-CoA + Hydrogen peroxide (R12356, EC 1.3.3.6). Catalysed by acyl-CoA oxidase: C3V38_08515.
- Propenoyl-CoA <=> 3-Hydroxypropionyl-CoA. 3-Hydroxypropionyl-CoA <=> Propenoyl-CoA + H2O (R03045, EC 4.2.1.17). Catalysed by enoyl-CoA hydratase: C3V38_09860; 3-hydroxyacyl-CoA dehydrogenase / enoyl-CoA hydratase / 3-hydroxybutyryl-CoA epimerase: C3V38_09955.
- 3-Oxopropanoate => Acetyl-CoA. 3-Oxopropanoate + CoA + NAD+ <=> Acetyl-CoA + CO2 + NADH + H+ (R00705, EC 1.2.1.18, 1.2.1.27). Catalysed by malonate-semialdehyde dehydrogenase (acetylating) / methylmalonate-semialdehyde dehydrogenase: mmsA (C3V38_01830).
- 3-Oxopropanoate => Acetyl-CoA. 3-Oxopropanoate + CoA + NADP+ <=> Acetyl-CoA + CO2 + NADPH + H+ (R00706, EC 1.2.1.18). Catalysed by malonate-semialdehyde dehydrogenase (acetylating) / methylmalonate-semialdehyde dehydrogenase: mmsA.
- beta-Alanine <=> 3-Oxopropanoate. beta-Alanine + 2-Oxoglutarate <=> 3-Oxopropanoate + L-Glutamate (R00908, EC 2.6.1.19, 2.6.1.55). Catalysed by 4-aminobutyrate aminotransferase: C3V38_09120; taurine---2-oxoglutarate transaminase: C3V38_08155.
- beta-Alanine => Pantothenate. ATP + (R)-Pantoate + beta-Alanine <=> AMP + Diphosphate + Pantothenate (R02473, EC 6.3.2.1). Catalysed by pantoate--beta-alanine ligase: C3V38_08935.
- L-Aspartate => beta-Alanine. L-Aspartate <=> beta-Alanine + CO2 (R00489, EC 4.1.1.11). Catalysed by aspartate 1-decarboxylase: C3V38_08940.
- 3-Aminopropanal => beta-Alanine. 3-Aminopropanal + NAD+ + H2O <=> beta-Alanine + NADH + H+ (R00904, EC 1.2.1.3). Catalysed by aldehyde dehydrogenase (NAD+): C3V38_04240.
- 4-Aminobutyraldehyde => 4-Aminobutanoate. 4-Aminobutyraldehyde + NAD+ + H2O <=> 4-Aminobutanoate + NADH + H+ (R02549, EC 1.2.1.3). Catalysed by aldehyde dehydrogenase (NAD+): C3V38_04240.
